Cardiolipin Biosynthesis CL(i-12:0/14:0/15:0/i-15:0) (SMP0309828)

Organism: Mus musculus
Category: Metabolite Pathway / Metabolic

Description
Cardiolipin (CL) is an important component of the inner mitochondrial membrane where it constitutes about 20% of the total lipid composition. It is essential for the optimal function of numerous enzymes that are involved in mitochondrial energy metabolism (Wikipedia). Cardiolipin biosynthesis occurs mainly in the mitochondria, but there also exists an alternative synthesis route for CDP-diacylglycerol that takes place in the endoplasmic reticulum. This second route may supplement this pathway. All membrane-localized enzymes are coloured dark green in the image. First, dihydroxyacetone phosphate (or glycerone phosphate) from glycolysis is used by the cytosolic enzyme glycerol-3-phosphate dehydrogenase [NAD(+)] to synthesize sn-glycerol 3-phosphate. Second, the mitochondrial outer membrane enzyme glycerol-3-phosphate acyltransferase esterifies an acyl-group to the sn-1 position of sn-glycerol 3-phosphate to form 1-acyl-sn-glycerol 3-phosphate (lysophosphatidic acid or LPA). Third, the enzyme 1-acyl-sn-glycerol-3-phosphate acyltransferase converts LPA into phosphatidic acid (PA or 1,2-diacyl-sn-glycerol 3-phosphate) by esterifying an acyl-group to the sn-2 position of the glycerol backbone. PA is then transferred to the inner mitochondrial membrane to continue cardiolipin synthesis. Fourth, magnesium-dependent phosphatidate cytidylyltransferase catalyzes the conversion of PA into CDP-diacylglycerol. Fifth, CDP-diacylglycerol--glycerol-3-phosphate 3-phosphatidyltransferase synthesizes phosphatidylglycerophosphate (PGP). Sixth, phosphatidylglycerophosphatase and protein-tyrosine phosphatase dephosphorylates PGP to form phosphatidylglycerol (PG). Last, cardiolipin synthase catalyzes the synthesis of cardiolipin by transferring a phosphatidyl group from a second CDP-diacylglycerol to PG. It requires a divalent metal cation cofactor.

References
PMID 3027100, PMID 3755721, PMID 3015943, PMID 1721057, PMID 16682971, PMID 16141072